TBhypo3463 (joshamilton/Hamilton_acI_2017): Glycine, serine and threonine metabolism
Organism: an organism or community that the file does not name
14 reactions and 17 genes.
The model file names no subsystems; reactions are grouped by the subsystem or pathway that their identifiers have in BiGG, VMH, KEGG or MetaCyc, so a group may be only a fragment of its pathway.

1. L-Threonine acetaldehyde-lyase, EC 4.1.2.5
   L-Threonine <=> Glycine + Acetaldehyde  (cytosol)
   Genes: TBhypo3463_CDS_1731

2. glycine:lipoylprotein oxidoreductase (decarboxylating and, EC 1.4.4.2
   Glycine + Lipoylprotein => S-Aminomethyldihydrolipoylprotein  (cytosol)
   Genes: TBhypo3463_CDS_1882 or TBhypo3463_CDS_2443

3. S-aminomethyldihydrolipoylprotein:(6S)-tetrahydrofolate, EC 2.1.2.10
   S-Aminomethyldihydrolipoylprotein => Dihydrolipolprotein  (cytosol)
   Genes: TBhypo3463_CDS_2438 and TBhypo3463_CDS_1982

4. dihydrolipoylprotein:NAD+ oxidoreductase, EC 1.8.1.4
   Dihydrolipolprotein <=> Lipoylprotein  (cytosol)
   Genes: (TBhypo3463_CDS_2438 and unknown genes or (TBhypo3463_CDS_2438 and (TBhypo3463_CDS_1882 or TBhypo3463_CDS_2443))

5. 3-Phospho-D-glycerate:NAD+ 2-oxidoreductase, EC 1.1.1.95
   3-Phosphoglycerate <=> 3-Phosphonooxypyruvate  (cytosol)
   Genes: TBhypo3463_CDS_1538 or TBhypo3463_CDS_1353

6. 3-Phosphoserine:2-oxoglutarate aminotransferase, EC 2.6.1.52
   phosphoserine <=> 3-Phosphonooxypyruvate  (cytosol)
   Genes: TBhypo3463_CDS_1525

7. Aminoacetone:oxygen oxidoreductase(deaminating)(flavin-containing), EC 1.4.3.21, 1.4.3.4
   Aminoacetone => 2-Oxopropanal  (cytosol)
   Genes: TBhypo3463_CDS_1761

8. ATP:L-aspartate 4-phosphotransferase, EC 2.7.2.4
   L-Aspartate <=> 4-Phospho-L-aspartate  (cytosol)
   Genes: TBhypo3463_CDS_1718

9. L-Aspartate-4-semialdehyde:NADP+ oxidoreductase (phosphorylating), EC 1.2.1.11
   4-Phospho-L-aspartate => L-Aspartate4-semialdehyde  (cytosol)
   Genes: TBhypo3463_CDS_1717

10. L-O-Phosphoserine phosphohydrolase, EC 3.1.3.3
   phosphoserine => L-Serine  (cytosol)
   Genes: TBhypo3463_CDS_1773 or TBhypo3463_CDS_1860

11. L-Serine hydro-lyase (adding indoleglycerol-phosphate), EC 4.2.1.20
   L-Serine + Indoleglycerol phosphate => L-Tryptophan + Glyceraldehyde3-phosphate  (cytosol)
   Genes: TBhypo3463_CDS_2158 and TBhypo3463_CDS_2157

12. choline dehydrogenase, EC 1.1.1.1
   Choline <=> Betaine aldehyde  (cytosol)
   Genes: TBhypo3463_CDS_1339

13. p-cumic alcohol:NAD+ oxidoreductase, EC 1.2.1.8
   Betaine aldehyde => BET  (cytosol)
   Genes: TBhypo3463_CDS_1794

14. p-Cumic alcohol:NADP+ oxidoreductase, EC 1.2.1.8
   Betaine aldehyde => BET  (cytosol)
   Genes: TBhypo3463_CDS_1794